# Pantothenate and CoA biosynthesis - Acidovorax sp. RAC01
KEGG pathway acra00770
Organism: Acidovorax sp. RAC01 (Prokaryotes > Bacteria > Betaproteobacteria > Acidovorax)
Derived from the reference map by orthology, which does not show that the pathway is active here.
Class: Metabolism > Metabolism of cofactors and vitamins

[Coenzyme A biosynthesis, pantothenate => CoA (module M00120, complete in this genome)]
(1) Pantothenate => D-4'-Phosphopantothenate. ATP + Pantothenate <=> ADP + D-4'-Phosphopantothenate (R03018, EC 2.7.1.33). Catalysed by type III pantothenate kinase: coaX (BSY15_2029).
(2) D-4'-Phosphopantothenate => (R)-4'-Phosphopantothenoyl-L-cysteine. CTP + D-4'-Phosphopantothenate + L-Cysteine <=> CMP + Diphosphate + (R)-4'-Phosphopantothenoyl-L-cysteine (R04231, EC 6.3.2.5). Catalysed by phosphopantothenoylcysteine decarboxylase / phosphopantothenate---cysteine ligase: coaBC (BSY15_2750).
(3) (R)-4'-Phosphopantothenoyl-L-cysteine => Pantetheine 4'-phosphate. (R)-4'-Phosphopantothenoyl-L-cysteine <=> Pantetheine 4'-phosphate + CO2 (R03269, EC 4.1.1.36). Catalysed by phosphopantothenoylcysteine decarboxylase / phosphopantothenate---cysteine ligase: coaBC.
(4) Pantetheine 4'-phosphate <=> Dephospho-CoA. ATP + Pantetheine 4'-phosphate <=> Diphosphate + Dephospho-CoA (R03035, EC 2.7.7.3). Catalysed by pantetheine-phosphate adenylyltransferase: coaD (BSY15_2376).
(5) Dephospho-CoA => CoA. ATP + Dephospho-CoA <=> ADP + CoA (R00130, EC 2.7.1.24). Catalysed by dephospho-CoA kinase: coaE (BSY15_694).

[Pantothenate biosynthesis, valine/L-aspartate => pantothenate (module M00119, partly present)]
(1) L-Valine <=> 3-Methyl-2-oxobutanoic acid. L-Valine + 2-Oxoglutarate <=> 3-Methyl-2-oxobutanoic acid + L-Glutamate (R01214, EC 2.6.1.42). Catalysed by branched-chain amino acid aminotransferase: ilvE (BSY15_1693).
(2) 3-Methyl-2-oxobutanoic acid => 2-Dehydropantoate. 5,10-Methylenetetrahydrofolate + 3-Methyl-2-oxobutanoic acid + H2O <=> Tetrahydrofolate + 2-Dehydropantoate (R01226, EC 2.1.2.11). Catalysed by 3-methyl-2-oxobutanoate hydroxymethyltransferase: panB (BSY15_2394).
(3) 2-Dehydropantoate <=> (R)-Pantoate. (R)-Pantoate + NADP+ <=> 2-Dehydropantoate + NADPH + H+ (R02472, EC 1.1.1.169). Catalysed by 2-dehydropantoate 2-reductase: BSY15_1689, BSY15_2321, BSY15_3508.
(4) New starting compound: L-Aspartate => beta-Alanine. Reaction R00489. No gene is listed for this step.
(5) (R)-Pantoate + beta-Alanine => Pantothenate. ATP + (R)-Pantoate + beta-Alanine <=> AMP + Diphosphate + Pantothenate (R02473, EC 6.3.2.1). Catalysed by pantoate--beta-alanine ligase: panC (BSY15_2393).

[Further reactions]
* 3-Aminopropanal => beta-Alanine. 3-Aminopropanal + NAD+ + H2O <=> beta-Alanine + NADH + H+ (R00904, EC 1.2.1.3). Catalysed by aldehyde dehydrogenase (NAD+): BSY15_2950.
* CoA + Apo-[acyl-carrier protein] => Acyl-carrier protein + Adenosine 3',5'-bisphosphate. CoA + Apo-[acyl-carrier protein] <=> Adenosine 3',5'-bisphosphate + Acyl-carrier protein (R01625, EC 2.7.8.7). Catalysed by holo-[acyl-carrier protein] synthase: acpS (BSY15_2611).
* Pyruvate => (S)-2-Acetolactate. (S)-2-Acetolactate + CO2 <=> 2 Pyruvate (R00226, EC 2.2.1.6). Catalysed by acetolactate synthase I/II/III large subunit: BSY15_2579, ilvB (BSY15_2983); acetolactate synthase I/III small subunit: ilvN (BSY15_2984).
* (S)-2-Acetolactate => (R)-2,3-Dihydroxy-3-methylbutanoate. (R)-2,3-Dihydroxy-3-methylbutanoate + NADP+ <=> (S)-2-Acetolactate + NADPH + H+ (R04439, EC 1.1.1.86). Catalysed by ketol-acid reductoisomerase: ilvC (BSY15_2985).
* (R)-2,3-Dihydroxy-3-methylbutanoate => 3-Methyl-2-oxobutanoic acid. (R)-2,3-Dihydroxy-3-methylbutanoate <=> 3-Methyl-2-oxobutanoic acid + H2O (R04441, EC 4.2.1.9). Catalysed by dihydroxy-acid dehydratase: ilvD (BSY15_44).
* 3-Ureidopropionate => beta-Alanine. 3-Ureidopropionate + H2O <=> beta-Alanine + CO2 + Ammonia (R00905, EC 3.5.1.6). Catalysed by beta-ureidopropionase / N-carbamoyl-L-amino-acid hydrolase: uraD (BSY15_565).
* Pantetheine => Pantetheine 4'-phosphate. ATP + Pantetheine <=> ADP + Pantetheine 4'-phosphate (R02971, EC 2.7.1.33). Catalysed by type III pantothenate kinase: coaX.
* N-((R)-Pantothenoyl)-L-cysteine => (R)-4'-Phosphopantothenoyl-L-cysteine. ATP + N-((R)-Pantothenoyl)-L-cysteine <=> ADP + (R)-4'-Phosphopantothenoyl-L-cysteine (R04391, EC 2.7.1.33). Catalysed by type III pantothenate kinase: coaX.

[Modules complete in this genome]
* Valine/isoleucine biosynthesis, pyruvate => valine / 2-oxobutanoate => isoleucine (M00019)
* Coenzyme A biosynthesis, pantothenate => CoA (M00120)
